AGORA2 Streptococcus intermedius BA1: Propanoate metabolism
Organism: Streptococcus intermedius BA1
8 reactions and 13 genes.

- 2-Hydroxybutyrate + Nicotinamide adenine dinucleotide <=> 2-Oxobutanoate + proton + Nicotinamide adenine dinucleotide - reduced in the cytosol. 2-Hydroxybutyrate:NAD+ Oxidoreductase (EC 1.1.1.27), encoded by WP_003030242.1 or D593_RS04390.
- 2-Oxobutanoate + Coenzyme A => Formate + Propanoyl-CoA in the cytosol. 2-Oxobutanoate formate lyase (EC 2.3.1.54), encoded by D593_RS03055 or D593_RS01150.
- hydrogenphosphate + Propanoyl-CoA => Coenzyme A + Propanoyl phosphate in the cytosol. Phosphate acetyltransferase (EC 2.3.1.8), encoded by WP_009568902.1 or D593_RS05660.
- ADP + Propanoyl phosphate <=> ATP + Propionate in the cytosol. Propionate kinase (EC 2.7.2.1), encoded by D593_RS08220 or WP_009569506.1.
- (S)-methylmalonyl-CoA(5-) + Pyruvate <=> Oxaloacetate + Propanoyl-CoA in the cytosol. S 2 Methyl 3 oxopropanoyl CoA pyruvate carboxyltransferase, encoded by WP_009568556.1 or D593_RS04105.
- Malonyl-CoA + Pyruvate <=> Acetyl-CoA + Oxaloacetate in the cytosol. Malonyl CoA pyruvate carboxytransferase, encoded by D593_RS04105 or WP_009568556.1.
- ATP + proton + Isobutyrate, 2-Methylpropanoate <=> 2-Methylpropanoyl phosphate + ADP in the cytosol. ATP:branched-chain-fatty-acid 1-phosphotransferase, encoded by WP_009568030.1.
- Coenzyme A + 3-oxopropanoate + Nicotinamide adenine dinucleotide phosphate <=> proton + Malonyl-CoA + Nicotinamide adenine dinucleotide phosphate - reduced in the cytosol. 3-Oxopropanoate:NADP+ oxidoreductase (decarboxylating, CoA-acetylating), encoded by D593_RS05305 or WP_009568805.1.

Genes: WP_003030242.1, D593_RS04390, WP_009568030.1, D593_RS04105, WP_009568556.1, D593_RS05305, WP_009568805.1, D593_RS03055, D593_RS01150, D593_RS08220, WP_009569506.1, WP_009568902.1, D593_RS05660